One subsystem of C_beijerinckii_791 (DriesClose/Validation-PaRMMoSaHN), a genome-scale metabolic model of an organism or community that the file does not name: 3 reactions and 5 genes.

- H+ + L-Arginine -> CO2 + Agmatine in the cytosol. L-arginine carboxy-lyase (agmatine-forming) (EC 4.1.1.19), encoded by HFBJIN_21105 or HFBJIN_22505.
- H2O + Agmatine -> NH3 + N-Carbamoylputrescine in the cytosol. Agmatine iminohydrolase (EC 3.5.3.12), encoded by HFBJIN_09930.
- H2O + 2 H+ + N-Carbamoylputrescine -> CO2 + NH3 + Putrescine in the cytosol. N-Carbamoylputrescine amidohydrolase (EC 3.5.1.53), encoded by HFBJIN_09925 or HFBJIN_22375.

Genes: HFBJIN_21105, HFBJIN_22505, HFBJIN_09925, HFBJIN_22375, HFBJIN_09930

Subsystem: L-arginine degradation IV (arginine decarboxylase/agmatine deiminase pathway)